# Fatty acid metabolism - Ezakiella coagulans
KEGG pathway ecou01212
Organism: Ezakiella coagulans (Prokaryotes > Bacteria > other Bacillota > Ezakiella)
Genes are placed on KEGG's reference pathway by orthology. The organism may not use every step.
Class: Pathway map

## Reactions
- Acetoacetyl-[acp] => (3R)-3-Hydroxybutanoyl-[acyl-carrier protein]. (3R)-3-Hydroxybutanoyl-[acyl-carrier protein] + NADP+ <=> Acetoacetyl-[acp] + NADPH + H+ (R04533, EC 1.1.1.100). Catalysed by 3-oxoacyl-[acyl-carrier protein] reductase: M1R54_06845.
- 3-Oxohexanoyl-[acp] => (3R)-3-Hydroxyhexanoyl-[acyl-carrier protein]. (3R)-3-Hydroxyhexanoyl-[acyl-carrier protein] + NADP+ <=> 3-Oxohexanoyl-[acp] + NADPH + H+ (R04953, EC 1.1.1.100). Catalysed by 3-oxoacyl-[acyl-carrier protein] reductase: M1R54_06845.
- 3-Oxooctanoyl-[acp] => (3R)-3-Hydroxyoctanoyl-[acyl-carrier protein]. (3R)-3-Hydroxyoctanoyl-[acyl-carrier protein] + NADP+ <=> 3-Oxooctanoyl-[acp] + NADPH + H+ (R04536, EC 1.1.1.100). Catalysed by 3-oxoacyl-[acyl-carrier protein] reductase: M1R54_06845.
- 3-Oxodecanoyl-[acp] => (3R)-3-Hydroxydecanoyl-[acyl-carrier protein]. (3R)-3-Hydroxydecanoyl-[acyl-carrier protein] + NADP+ <=> 3-Oxodecanoyl-[acp] + NADPH (R04534, EC 1.1.1.100). Catalysed by 3-oxoacyl-[acyl-carrier protein] reductase: M1R54_06845.
- 3-Oxododecanoyl-[acp] => (3R)-3-Hydroxydodecanoyl-[acyl-carrier protein]. (3R)-3-Hydroxydodecanoyl-[acyl-carrier protein] + NADP+ <=> 3-Oxododecanoyl-[acp] + NADPH + H+ (R04964, EC 1.1.1.100). Catalysed by 3-oxoacyl-[acyl-carrier protein] reductase: M1R54_06845.
- 3-Oxotetradecanoyl-[acp] => (3R)-3-Hydroxytetradecanoyl-[acyl-carrier protein]. (3R)-3-Hydroxytetradecanoyl-[acyl-carrier protein] + NADP+ <=> 3-Oxotetradecanoyl-[acp] + NADPH + H+ (R04566, EC 1.1.1.100). Catalysed by 3-oxoacyl-[acyl-carrier protein] reductase: M1R54_06845.
- 3-Oxohexadecanoyl-[acp] => (3R)-3-Hydroxypalmitoyl-[acyl-carrier protein]. (3R)-3-Hydroxypalmitoyl-[acyl-carrier protein] + NADP+ <=> 3-Oxohexadecanoyl-[acp] + NADPH + H+ (R04543, EC 1.1.1.100). Catalysed by 3-oxoacyl-[acyl-carrier protein] reductase: M1R54_06845.
- 3-Oxostearoyl-[acp] => (3R)-3-Hydroxyoctadecanoyl-[acyl-carrier protein]. 3-Oxostearoyl-[acp] + NADPH + H+ <=> (3R)-3-Hydroxyoctadecanoyl-[acyl-carrier protein] + NADP+ (R07763, EC 1.1.1.100). Catalysed by 3-oxoacyl-[acyl-carrier protein] reductase: M1R54_06845.
